Pathway: Glyoxylate and dicarboxylate metabolism - Staphylococcus aureus subsp. aureus FDAARGOS_5
KEGG pathway sauf00630
Organism: Staphylococcus aureus subsp. aureus FDAARGOS_5 (Prokaryotes > Bacteria > Bacilli > Staphylococcus)
Genes are placed on KEGG's reference pathway by orthology. The organism may not use every step.
Class: Metabolism > Carbohydrate metabolism

## Reactions
* Acetyl-CoA => Acetoacetyl-CoA. 2 Acetyl-CoA <=> CoA + Acetoacetyl-CoA (R00238, EC 2.3.1.9). Catalysed by acetyl-CoA C-acetyltransferase: X998_0411, X998_0617.
* 2-Phosphoglycolate => Glycolate. 2-Phosphoglycolate + H2O <=> Glycolate + Orthophosphate (R01334, EC 3.1.3.18). Catalysed by phosphoglycolate phosphatase: X998_0597, X998_0614.
* Hydrogen peroxide => Oxygen. 2 Hydrogen peroxide <=> Oxygen + 2 H2O (R00009, EC 1.11.1.6). Catalysed by catalase: X998_1344.
* Glycine => L-Serine. 5,10-Methylenetetrahydrofolate + Glycine + H2O <=> Tetrahydrofolate + L-Serine (R00945, EC 2.1.2.1). Catalysed by glycine hydroxymethyltransferase: X998_2092.
* Hydroxypyruvate => D-Glycerate. D-Glycerate + NAD+ <=> Hydroxypyruvate + NADH + H+ (R01388, EC 1.1.1.26). Catalysed by glyoxylate reductase: X998_0908.
* Glycine => Ammonia. Glycine + Tetrahydrofolate + NAD+ <=> 5,10-Methylenetetrahydrofolate + Ammonia + CO2 + NADH + H+ (R01221, EC 1.4.1.27). Catalysed by glycine cleavage system P protein (glycine dehydrogenase) subunit 1: X998_1562; glycine cleavage system P protein (glycine dehydrogenase) subunit 2: X998_1561; dihydrolipoyl dehydrogenase: lpdA (X998_1094), lpdA (X998_1530); glycine cleavage system T protein (aminomethyltransferase): gcvT (X998_1563); glycine cleavage system H protein: gcvH (X998_0856).
* Acetyl-CoA + Oxaloacetate <=> Citrate. Citrate + CoA <=> Acetyl-CoA + H2O + Oxaloacetate (R00351, EC 2.3.3.5). Catalysed by 2-methylcitrate synthase: X998_1709.
* Citrate <=> cis-Aconitate. Citrate <=> cis-Aconitate + H2O (R01325, EC 4.2.1.3). Catalysed by aconitate hydratase A / 2-methylisocitrate dehydratase: acnA (X998_1359).
* cis-Aconitate <=> Isocitrate. Isocitrate <=> cis-Aconitate + H2O (R01900, EC 4.2.1.3). Catalysed by aconitate hydratase A / 2-methylisocitrate dehydratase: acnA.
* Formate <=> CO2. Formate + NAD+ <=> H+ + CO2 + NADH (R00519, EC 1.17.1.9). Catalysed by formate dehydrogenase: X998_0159; formate dehydrogenase major subunit: X998_2290.
* Glycolate <=> Glyoxylate. Glycolate + NAD+ <=> Glyoxylate + NADH + H+ (R00717, EC 1.1.1.26). Catalysed by glyoxylate reductase: X998_0908.
* L-Glutamate => L-Glutamine. ATP + L-Glutamate + Ammonia <=> ADP + Orthophosphate + L-Glutamine (R00253, EC 6.3.1.2). Catalysed by glutamine synthetase: glnA (X998_1311).
* D-Glycerate => 2-Phospho-D-glycerate. D-Glycerate + ATP <=> 2-Phospho-D-glycerate + ADP (R08572, EC 2.7.1.165). Catalysed by glycerate 2-kinase: X998_0789, X998_2417.
* Acetate => Acetyl-CoA. ATP + Acetate + CoA <=> AMP + Diphosphate + Acetyl-CoA (R00235, EC 6.2.1.1). Catalysed by acetyl-CoA synthetase: X998_1748, X998_2590.

## Modules complete in this genome
* Glycine cleavage system (M00621)
